Pathway: Tryptophan metabolism - Paenibacillus sp. FSL R5-0912
KEGG pathway paeq00380
Organism: Paenibacillus sp. FSL R5-0912 (Prokaryotes > Bacteria > Bacilli > Paenibacillus)
Genes are placed on KEGG's reference pathway by orthology. The organism may not use every step.
Class: Metabolism > Amino acid metabolism

Reactions:
3-Hydroxyanthranilate => Cinnavalininate. 2 3-Hydroxyanthranilate + 4 Oxygen <=> Cinnavalininate + 2 Superoxide + 2 Hydrogen peroxide + 2 H+ (R02670, EC 1.11.1.6). Catalysed by catalase: R50912_04350, R50912_33110.
Indole-3-acetaldehyde => Indole-3-acetate. Indole-3-acetaldehyde + NAD+ + H2O <=> Indole-3-acetate + NADH + H+ (R02678, EC 1.2.1.3). Catalysed by aldehyde dehydrogenase (NAD+): R50912_32580.
(Indol-3-yl)acetamide => Indole-3-acetate. (Indol-3-yl)acetamide + H2O <=> Indole-3-acetate + Ammonia (R03096, EC 3.5.1.4). Catalysed by amidase: R50912_04675, R50912_07185, R50912_07745, R50912_08850, R50912_15535.
2-Oxoadipate => Glutaryl-CoA. 2-Oxoadipate + CoA + NAD+ <=> Glutaryl-CoA + CO2 + NADH + H+ (R01933, EC 1.2.1.-). Catalysed by dihydrolipoyl dehydrogenase: R50912_18825, R50912_22625; 2-oxoglutarate dehydrogenase E2 component (dihydrolipoamide succinyltransferase): R50912_02065.
Acetoacetyl-CoA => Acetyl-CoA. 2 Acetyl-CoA <=> CoA + Acetoacetyl-CoA (R00238, EC 2.3.1.9). Catalysed by acetyl-CoA C-acetyltransferase: R50912_20735.
5-Hydroxyindoleacetaldehyde => 5-Hydroxyindoleacetate. 5-Hydroxyindoleacetaldehyde + NAD+ + H2O <=> 5-Hydroxyindoleacetate + H+ + NADH (R04903, EC 1.2.1.3). Catalysed by aldehyde dehydrogenase (NAD+): R50912_32580.
